AGORA2 Clostridiaceae nov ERR2221345: Arginine and proline metabolism
Organism: Clostridiaceae nov ERR2221345
13 reactions and 12 genes.

- 5-Deoxyadenosine + H2O -> 5-deoxyribose + Adenine in the cytosol. 5-deoxyadenosine nuclosidase, no gene assigned.
- 4-Guanidinobutanamide + H2O -> 4-Guanidinobutanoate + Ammonium in the cytosol. amidase (EC 3.5.1.4), encoded by ERR2221345.contigs.RAST.CDS.992. MetaNetX MNXR81677.
- H2O + 2-Phenylacetamide -> Ammonium + phenylacetate in the cytosol. amidase (EC 3.5.1.4), encoded by ERR2221345.contigs.RAST.CDS.992. MetaNetX MNXR81678.
- Acetamide + H2O -> Acetate + Ammonium in the cytosol. amidase (EC 3.5.1.4), encoded by ERR2221345.contigs.RAST.CDS.992. MetaNetX MNXR81680.
- Acrylamide + H2O -> acrylate + Ammonium in the cytosol. amidase (EC 3.5.1.4), encoded by ERR2221345.contigs.RAST.CDS.992. MetaNetX MNXR81681.
- L-arginine + H2O -> L-citrulline + Ammonium in the cytosol. Arginine deiminase (EC 3.5.3.6), encoded by ERR2221345.contigs.RAST.CDS.2867. MetaNetX MNXR81722.
- L-arginine + H+ -> agmatinium(2+) + CO2 in the cytosol. arginine decarboxylase (EC 4.1.1.19), encoded by ERR2221345.contigs.RAST.CDS.2182. MetaNetX MNXR778.
- ATP + CO2 + Ammonium <-> ADP + Carbamoyl phosphate + 2 H+ in the cytosol. Carbamate kinase (EC 2.7.2.2), encoded by ERR2221345.contigs.RAST.CDS.2869. MetaNetX MNXR81878.
- 2-Oxoglutarate + erythro-4-hydroxy-L-glutamate(1-) -> 4-hydroxy-2-oxoglutarate(2-) + L-glutamate in the cytosol. L-Erythro-4-Hydroxyglutamate:2-Oxoglutarate Aminotransferase (EC 2.6.1.1), encoded by ERR2221345.contigs.RAST.CDS.2937 or ERR2221345.contigs.RAST.CDS.2446 or ERR2221345.contigs.RAST.CDS.1021 or ERR2221345.contigs.RAST.CDS.2909. MetaNetX MNXR33771.
- 4-hydroxy-2-oxoglutarate(2-) <-> glyoxylate + Pyruvate in the cytosol. 2-dehydro-3-deoxy-phosphogluconate aldolase (EC 4.1.2.14), encoded by ERR2221345.contigs.RAST.CDS.2803 and ERR2221345.contigs.RAST.CDS.2803. MetaNetX MNXR1487.
- 5-Methylthioadenosine + H2O -> 5-Methylthio-D-ribose + Adenine in the cytosol. methylthioadenosine nucleosidase (EC 3.2.2.16), encoded by (ERR2221345.contigs.RAST.CDS.2731 or ERR2221345.contigs.RAST.CDS.3077) and (ERR2221345.contigs.RAST.CDS.2731 or ERR2221345.contigs.RAST.CDS.3077). MetaNetX MNXR3638.
- NADP+ + L-proline <-> 1-Pyrroline-5-carboxylate + 2 H+ + NADPH in the cytosol. L-ProlineNADP+ 5-oxidoreductase (EC 1.5.1.2), encoded by ERR2221345.contigs.RAST.CDS.2064. MetaNetX MNXR7299.
- NAD+ + L-proline -> 1-Pyrroline-5-carboxylate + 2 H+ + NADH in the cytosol. L-ProlineNAD+ 5-Oxidoreductase (EC 1.5.1.2, 1.5.99.8), encoded by ERR2221345.contigs.RAST.CDS.2064. Rhea 14108; KEGG R01248; MetaNetX MNXR102303.

Genes: ERR2221345.contigs.RAST.CDS.992, ERR2221345.contigs.RAST.CDS.2867, ERR2221345.contigs.RAST.CDS.2182, ERR2221345.contigs.RAST.CDS.2869, ERR2221345.contigs.RAST.CDS.2803, ERR2221345.contigs.RAST.CDS.2937, ERR2221345.contigs.RAST.CDS.2446, ERR2221345.contigs.RAST.CDS.1021, ERR2221345.contigs.RAST.CDS.2909, ERR2221345.contigs.RAST.CDS.2731, ERR2221345.contigs.RAST.CDS.3077, ERR2221345.contigs.RAST.CDS.2064